# Pentose and glucuronate interconversions - Cellulomonas sp. PSBB021
KEGG pathway cez00040
Organism: Cellulomonas sp. PSBB021 (Prokaryotes > Bacteria > Actinomycetota > Cellulomonas)
The steps and any description are KEGG's general ones. This genome's genes are matched to them by orthology.
Class: Metabolism > Carbohydrate metabolism

## Glucuronate degradation, glucuronate => pyruvate + glyceraldehyde-3P (module M00061, complete in this genome)
Step 1: D-Glucuronate <=> D-Fructuronate (R01482, EC 5.3.1.12). Catalysed by glucuronate isomerase: CBP52_11130, CBP52_08530.
Step 2: D-Fructuronate <=> D-Mannonate. D-Mannonate + NAD+ <=> D-Fructuronate + NADH + H+ (R02454, EC 1.1.1.57). Catalysed by fructuronate reductase: CBP52_11140.
Step 3: D-Mannonate <=> 2-Dehydro-3-deoxy-D-gluconate. D-Mannonate <=> 2-Dehydro-3-deoxy-D-gluconate + H2O (R05606, EC 4.2.1.8). Catalysed by mannonate dehydratase: CBP52_08500.
Step 4: 2-Dehydro-3-deoxy-D-gluconate <=> 2-Dehydro-3-deoxy-6-phospho-D-gluconate. ATP + 2-Dehydro-3-deoxy-D-gluconate <=> ADP + 2-Dehydro-3-deoxy-6-phospho-D-gluconate (R01541, EC 2.7.1.45). Catalysed by 2-dehydro-3-deoxygluconokinase: CBP52_11235.
Step 5: 2-Dehydro-3-deoxy-6-phospho-D-gluconate <=> Pyruvate + D-Glyceraldehyde 3-phosphate. 2-Dehydro-3-deoxy-6-phospho-D-gluconate <=> D-Glyceraldehyde 3-phosphate + Pyruvate (R05605, EC 4.1.2.14). Catalysed by 2-dehydro-3-deoxyphosphogluconate aldolase / (4S)-4-hydroxy-2-oxoglutarate aldolase: CBP52_11240.

## Further reactions
- UDP-glucose <=> UDP-glucuronate. UDP-glucose + H2O + 2 NAD+ <=> UDP-glucuronate + 2 NADH + 2 H+ (R00286, EC 1.1.1.22). Catalysed by UDPglucose 6-dehydrogenase: CBP52_16550.
- D-Xylulose <=> D-Xylulose 5-phosphate. ATP + D-Xylulose <=> ADP + D-Xylulose 5-phosphate (R01639, EC 2.7.1.17). Catalysed by xylulokinase: CBP52_15935, CBP52_12110.
- D-Glucose 1-phosphate => UDP-glucose. UTP + D-Glucose 1-phosphate <=> Diphosphate + UDP-glucose (R00289, EC 2.7.7.9). Catalysed by UTP--glucose-1-phosphate uridylyltransferase: CBP52_16915.
- D-Galacturonate <=> D-Tagaturonate (R01983, EC 5.3.1.12). Catalysed by glucuronate isomerase: CBP52_11130, CBP52_08530.
- D-Xylose <=> D-Xylulose (R01432, EC 5.3.1.5). Catalysed by xylose isomerase: CBP52_15940.
- Pectate => 4-(4-Deoxy-alpha-D-gluc-4-enuronosyl)-D-galacturonate. Pectate <=> 4-(4-Deoxy-alpha-D-gluc-4-enuronosyl)-D-galacturonate + Pectate (R02361, EC 4.2.2.2). Catalysed by pectate lyase: CBP52_05615; pectate lyase: CBP52_02710.
- D-Ribulose 5-phosphate <=> D-Xylulose 5-phosphate (R01529, EC 5.1.3.1). Catalysed by ribulose-phosphate 3-epimerase: CBP52_04485.
- L-Arabinose <=> L-Ribulose (R01761, EC 5.3.1.4). Catalysed by L-arabinose isomerase: CBP52_10135.
- L-Ribulose 5-phosphate <=> D-Xylulose 5-phosphate (R05850, EC 5.1.3.4). Catalysed by L-ribulose-5-phosphate 4-epimerase: CBP52_10140.

## Modules complete in this genome
- Glucuronate degradation, glucuronate => pyruvate + glyceraldehyde-3P (M00061)
